Folate metabolism in Enterococcus faecium UAA952
Subsystem of AGORA2 Enterococcus faecium UAA952, a genome-scale metabolic model of Enterococcus faecium UAA952, version 2.01. It holds 11 reactions and 14 genes.

1. Meso-diaminopimelate D-dehydrogenase, EC 1.4.1.16
   meso-2,6-Diaminoheptanedioate + H2O + NADP+ <-> H+ + L-2-Amino-6-oxopimelate + NADPH + Ammonium  (cytosol)
   Genes: 1158544.3.466.peg

2. dihydrofolate synthase, EC 6.3.2.12
   ATP + Dihydropteroate + L-glutamate -> ADP + 7,8-Dihydrofolate + H+ + phosphate  (cytosol)
   Genes: 1158544.3.3113_11_19.peg

3. dihydrofolate reductase, EC 1.5.1.3
   7,8-Dihydrofolate + NADP+ <-> Folate + NADPH  (cytosol)
   Genes: U9K_RS14910 or U9K_RS17700 or U9K_RS05835 or U9K_RS07735

4. Dihydrofolate Reductase, EC 1.5.1.3
   7,8-Dihydrofolate + H+ + NADPH <-> NADP+ + 5,6,7,8-Tetrahydrofolate  (cytosol)
   Genes: 1158544.3.1092_12.peg or 1158544.3.12_12.peg or 1158544.3.1680_12.peg or 1158544.3.2744_12.peg

5. TetrahydrofolateL-glutamate gamma-ligase (ADP-forming), EC 6.3.2.17
   ATP + L-glutamate + 5,6,7,8-Tetrahydrofolate -> ADP + H+ + phosphate + Tetrahydrofolyl-[Glu](2)  (cytosol)
   Genes: 1158544.3.3113_11_19.peg

6. Formate-Tetrahydrofolate Ligase, EC 6.3.2.17
   ATP + Formate + 5,6,7,8-Tetrahydrofolate -> 10-Formyltetrahydrofolate + ADP + phosphate  (cytosol)
   Genes: U9K_RS15985

7. Folylpolyglutamate Synthetase (10Fthf), EC 6.3.2.17
   10-Formyltetrahydrofolate + ATP + 4 L-glutamate -> 10-formyltetrahydrofolate-[Glu](5) + ADP + 3 H2O + H+ + phosphate  (cytosol)
   Genes: U9K_RS09455 and U9K_RS09455

8. Methenyltetrahydrofolate Cyclohydrolase, EC 3.5.4.9
   H2O + 5,10-Methenyltetrahydrofolate <-> 10-Formyltetrahydrofolate + H+  (cytosol)
   Genes: U9K_RS15985 or (U9K_RS13275 and U9K_RS13275)

9. 5-Formethyltetrahydrofolate Cyclo-Ligase, EC 6.3.3.2
   5-formyltetrahydrofolate(2-) + ATP -> ADP + 5,10-Methenyltetrahydrofolate + phosphate  (cytosol)
   Genes: U9K_RS17675

10. Methylenetetrahydrofolate Dehydrogenase (NADP), EC 1.5.1.5
   5,10-Methylenetetrahydrofolate + NADP+ <-> 5,10-Methenyltetrahydrofolate + NADPH  (cytosol)
   Genes: U9K_RS13275 and U9K_RS13275

11. methylenetetrahydrofolate reductase NADPH2, EC 1.5.1.20
   5-Methyltetrahydrofolate + NADP+ <-> 2 H+ + 5,10-Methylenetetrahydrofolate + NADPH  (cytosol)

Genes: 1158544.3.466.peg, U9K_RS14910, U9K_RS17700, U9K_RS05835, U9K_RS07735, 1158544.3.1092_12.peg, 1158544.3.12_12.peg, 1158544.3.1680_12.peg, 1158544.3.2744_12.peg, 1158544.3.3113_11_19.peg, U9K_RS09455, U9K_RS17675, U9K_RS15985, U9K_RS13275